AGORA 1.03 Bordetella hinzii OH87 BAL007II: Glycerophospholipid metabolism (part 1 of 2)
Organism: Bordetella hinzii OH87 BAL007II
225 reactions and 28 genes.

reaction | equation | compartment | EC | gene rule | PMID
14-methyl-hexa-decanoyl-ACP[acyl-carrier-protein] transferase | 14-methyl-hexa-decanoyl-ACP + CoA <-> acyl carrier protein + fa12coa,Anteiso-C17:0 CoA Anteisoheptadecanoyl-CoA | cytosol | - | g.240068.CDS.3905 | -
2-methylbutanoyl-CoA[acyl-carrier-protein] transferase | 2-methylbutanoyl-CoA(4-) + acyl carrier protein <-> 2-methylbutanoyl-ACP,2-methylbutyryl-ACP + CoA | cytosol | - | g.240068.CDS.3905 | -
12-methyl-tetra-decanoyl-ACP[acyl-carrier-protein] transferase | 12-methyl-tetra-decanoyl-ACP + CoA <-> acyl carrier protein + fa4coa,Anteiso-C15:0 CoA Anteisopentadecanoyl-CoA | cytosol | - | g.240068.CDS.3905 | -
2-methylpropionyl-CoA[acyl-carrier-protein] transferase | acyl carrier protein + isobutyryl-CoA(4-) <-> 2-methylpropionyl-ACP,isobutyryl-ACP + CoA | cytosol | - | g.240068.CDS.3905 | -
14-methyl-pentadecanoyl-ACP[acyl-carrier-protein] transferase | 14-methyl-pentadecanoyl-ACP + CoA <-> acyl carrier protein + fa6coa,Iso-C16:0 CoA Isohexadecanoyl-CoA | cytosol | - | g.240068.CDS.3905 | -
15-methyl-hexa-decanoyl-ACP[acyl-carrier-protein] transferase | 15-methyl-hexa-decanoyl-ACP + CoA <-> acyl carrier protein + fa11coa, Iso-C17:0 CoA Isoheptadecanoyl-CoA | cytosol | - | g.240068.CDS.3905 | -
13-methyl-tetra-decanoyl-ACP[acyl-carrier-protein] transferase | 13-methyl-tetra-decanoyl-ACP + CoA <-> acyl carrier protein + fa3coa,Iso-C15:0 CoA Isopentadecanoyl-CoA | cytosol | - | g.240068.CDS.3905 | -
12-methyl-tridecanoyl-ACP[acyl-carrier-protein] transferase | 12-methyl-tridecanoyl-ACP + CoA <-> acyl carrier protein + fa1coa,Iso-C14:0 CoA Isotetradecanoyl-CoA | cytosol | - | g.240068.CDS.3905 | -
3-methylbutanoyl-CoA[acyl-carrier-protein] transferase | acyl carrier protein + Isovaleryl-CoA <-> 3-methylbutanoyl-ACP,isovaleryl-ACP + CoA | cytosol | - | g.240068.CDS.3905 | -
hexadecanoyl-ACP[acyl-carrier-protein] transferase | CoA + Palmitoyl-ACP (n-C16:0ACP) <-> acyl carrier protein + Palmitoyl-CoA (n-C16:0CoA) | cytosol | - | g.240068.CDS.3905 | -
stearyl-ACP[acyl-carrier-protein] transferase | CoA + Octadecanoyl-ACP (n-C18:0ACP) <-> acyl carrier protein + Stearoyl-CoA (n-C18:0CoA) | cytosol | - | g.240068.CDS.3905 | -
tetradecanoyl-ACP[acyl-carrier-protein] transferase | CoA + Myristoyl-ACP (n-C14:0ACP) <-> acyl carrier protein + Tetradecanoyl-CoA (n-C14:0CoA) | cytosol | - | g.240068.CDS.3905 | -
myristoyl-1-acylglycerol-3-phosphate O-acyltransferase | 1-tetradecanoyl-sn-glycerol 3-phosphate + Tetradecanoyl-CoA (n-C14:0CoA) -> CoA + 1,2-ditetradecanoyl-sn-glycerol 3-phosphate | cytosol | - | g.240068.CDS.3837 or g.240068.CDS.3157 | -
CDP-diacylglycerol synthetase (n-C14:0) | CTP + H+ + 1,2-ditetradecanoyl-sn-glycerol 3-phosphate -> CDP-1,2-ditetradecanoylglycerol + Diphosphate | cytosol | 2.7.7.41 | g.240068.CDS.458 | -
Phosphatidylglycerol synthase (n-C14:0) | CDP-1,2-ditetradecanoylglycerol + Glycerol 3-phosphate -> CMP + H+ + Phosphatidylglycerophosphate (ditetradecanoyl, n-C14:0) | cytosol | - | g.240068.CDS.2327 | -
phosphatidylglycerol phosphate phosphatase (n-C14:0) | H2O + Phosphatidylglycerophosphate (ditetradecanoyl, n-C14:0) -> Phosphatidylglycerol (ditetradecanoyl, n-C14:0) + phosphate | cytosol | - | g.240068.CDS.361 or (g.240068.CDS.3255 or g.240068.CDS.2862) | -
myristoyl-cardiolipin synthase | 2 Phosphatidylglycerol (ditetradecanoyl, n-C14:0) <-> cardiolipin (tetratetradecanoyl, n-C14:0) + Glycerol | cytosol | - | g.240068.CDS.4318 or g.240068.CDS.751 or g.240068.CDS.4257 or g.240068.CDS.2459 or g.240068.CDS.1853 | -
palmitoyl-cardiolipin synthase | 2 Phosphatidylglycerol (dihexadecanoyl, n-C16:0) <-> cardiolipin (tetrahexadecanoyl, n-C16:0) + Glycerol | cytosol | - | g.240068.CDS.751 or g.240068.CDS.1853 or g.240068.CDS.2459 or g.240068.CDS.4257 or g.240068.CDS.4318 | -
stearoyl-cardiolipin synthase | 2 Phosphatidylglycerol (dioctadecanoyl, n-C18:0) <-> cardiolipin (tetraoctadecanoyl, n-C18:0) + Glycerol | cytosol | - | g.240068.CDS.4318 or g.240068.CDS.4257 or g.240068.CDS.2459 or g.240068.CDS.1853 or g.240068.CDS.751 | -
anteisopentadecanoyl-cardiolipin synthase | 2 Phosphatidylglycerol (12-methyl-tetradecanoyl, anteiso-C15) <-> cardiolipin (12-methyl-tetradecanoyl, anteiso-C15) + Glycerol | cytosol | - | g.240068.CDS.4318 or g.240068.CDS.4257 or g.240068.CDS.2459 or g.240068.CDS.1853 or g.240068.CDS.751 | -
anteisoheptadecanoyl-cardiolipin synthase | 2 Phosphatidylglycerol (14-methyl-hexadecanoyl, anteiso-C17) <-> cardiolipin (14-methyl-hexadecanoyl, anteiso-C17) + Glycerol | cytosol | - | g.240068.CDS.751 or g.240068.CDS.4257 or g.240068.CDS.2459 or g.240068.CDS.1853 or g.240068.CDS.4318 | -
isotetradecanoyl-cardiolipin synthase | 2 Phosphatidylglycerol (12-methyltridecanoyl, iso-C14) <-> cardiolipin (12-methyl-tridecanoyl, iso-C14) + Glycerol | cytosol | - | g.240068.CDS.4318 or g.240068.CDS.751 or g.240068.CDS.1853 or g.240068.CDS.4257 or g.240068.CDS.2459 | -
isopentadecanoyl-cardiolipin synthase | 2 Phosphatidylglycerol (13-methyltetradecanoyl, iso-C15) <-> cardiolipin (13-methyl-tetradecanoyl, iso-C15) + Glycerol | cytosol | - | g.240068.CDS.751 or g.240068.CDS.2459 or g.240068.CDS.4257 or g.240068.CDS.1853 or g.240068.CDS.4318 | -
isohexadecanoyl-cardiolipin synthase | 2 Phosphatidylglycerol (14-methylpentadecanoyl, iso-C16) <-> cardiolipin (14-methyl-pentadecanoyl, iso-C16) + Glycerol | cytosol | - | g.240068.CDS.4257 or g.240068.CDS.2459 or g.240068.CDS.1853 or g.240068.CDS.751 or g.240068.CDS.4318 | -
isoheptadecanoyl-cardiolipin synthase | 2 Phosphatidylglycerol (15-methyl-hexadecanoyl, iso-C17) <-> cardiolipin (15-methyl-hexadecanoyl, iso-C17) + Glycerol | cytosol | - | g.240068.CDS.751 or g.240068.CDS.2459 or g.240068.CDS.4257 or g.240068.CDS.1853 or g.240068.CDS.4318 | -
Glycerol dehydrogenase | Glycerol + NAD+ -> glycerone + H+ + NADH | cytosol | 1.1.1.6 | g.240068.CDS.3119 or g.240068.CDS.3119 | -
Glycerol Kinase | ATP + Glycerol -> ADP + Glycerol 3-phosphate + H+ | cytosol | 2.7.1.30 | g.240068.CDS.3587 | -
glycerol-3-phosphate acyltransferase (C12:0) | Dodecanoyl-ACP (n-C12:0ACP) + Glycerol 3-phosphate -> 1-acyl-sn-glycerol 3-phosphate(2-) + acyl carrier protein | cytosol | 2.3.1.15 | g.240068.CDS.3623 and g.240068.CDS.1668 | -
1-tetradecanoyl-sn-glycerol 3-phosphate O-acyltransferase (n-C12:0) | 1-acyl-sn-glycerol 3-phosphate(2-) + Dodecanoyl-ACP (n-C12:0ACP) -> acyl carrier protein + 1,2-didodecanoyl-sn-glycerol 3-phosphate | cytosol | 2.3.1.51 | g.240068.CDS.3157 or g.240068.CDS.3837 | -
CDP-diacylglycerol synthetase (n-C12:0) | CTP + H+ + 1,2-didodecanoyl-sn-glycerol 3-phosphate -> CDP-1,2-didodecanoylglycerol + Diphosphate | cytosol | 2.7.7.41 | g.240068.CDS.458 | -
Phosphatidylglycerol synthase (n-C12:0) | CDP-1,2-didodecanoylglycerol + Glycerol 3-phosphate -> CMP + H+ + Phosphatidylglycerophosphate (didodecanoyl, n-C12:0) | cytosol | 2.7.8.5 | g.240068.CDS.2327 | -
phosphatidylglycerol phosphate phosphatase (n-C14:0) | H2O + Phosphatidylglycerophosphate (didodecanoyl, n-C12:0) -> Phosphatidylglycerol (didodecanoyl, n-C12:0) + phosphate | cytosol | 3.1.3.27 | g.240068.CDS.361 or (g.240068.CDS.2862 or g.240068.CDS.3255) | -
Phospholipase A1 (phosphatidylglycerol, n-C12:0) | H2O + Phosphatidylglycerol (didodecanoyl, n-C12:0) -> 2-Acyl-sn-glycero-3-phosphoglycerol (n-C12:0) + laurate + H+ | cytosol | - | g.240068.CDS.141 | -
Lysophospholipase L2 (2-acylglycerophosphoglycerol, n-C12:0) | 2-Acyl-sn-glycero-3-phosphoglycerol (n-C12:0) + H2O -> laurate + Glycerophosphoglycerol + H+ | cytosol | - | g.240068.CDS.1582 or g.240068.CDS.2919 | -
Glycerophosphodiester phosphodiesterase (Glycerophosphoglycerol) | Glycerophosphoglycerol + H2O -> Glycerol 3-phosphate + Glycerol + H+ | cytosol | 3.1.4.46 | g.240068.CDS.1975 | -
glycerol-3-phosphate acyltransferase (C14:0) | Glycerol 3-phosphate + Myristoyl-ACP (n-C14:0ACP) -> 1-tetradecanoyl-sn-glycerol 3-phosphate + acyl carrier protein | cytosol | 2.3.1.15 | g.240068.CDS.3623 and g.240068.CDS.1668 | -
1-tetradecanoyl-sn-glycerol 3-phosphate O-acyltransferase (n-C14:0) | 1-tetradecanoyl-sn-glycerol 3-phosphate + Myristoyl-ACP (n-C14:0ACP) -> acyl carrier protein + 1,2-ditetradecanoyl-sn-glycerol 3-phosphate | cytosol | 2.3.1.51 | g.240068.CDS.3157 or g.240068.CDS.3837 | -
Phospholipase A1 (phosphatidate, n-C14:0) | H2O + 1,2-ditetradecanoyl-sn-glycerol 3-phosphate -> 2-tetradecanoyl-sn-glycerol 3-phosphate + tetradecanoate (n-C14:0) | cytosol | - | g.240068.CDS.141 | -
Lysophospholipase L2 (2-acylglycerophosphotidate, n-C14:0) | 2-tetradecanoyl-sn-glycerol 3-phosphate + H2O -> Glycerol 3-phosphate + 2 H+ + tetradecanoate (n-C14:0) | cytosol | 3.1.1.5 | g.240068.CDS.2919 or g.240068.CDS.1582 | -
glycerol-3-phosphate acyltransferase (C14:1) | Glycerol 3-phosphate + cis-tetradec-7-enoyl-[acyl-carrier protein] (n-C14:1) -> 1-tetradec-7-enoyl-sn-glycerol 3-phosphate + acyl carrier protein | cytosol | 2.3.1.15 | g.240068.CDS.3623 and g.240068.CDS.1668 | -
1-tetradec-7-enoyl-sn-glycerol 3-phosphate O-acyltransferase (n-C14:1) | 1-tetradec-7-enoyl-sn-glycerol 3-phosphate + cis-tetradec-7-enoyl-[acyl-carrier protein] (n-C14:1) -> acyl carrier protein + 1,2-ditetradec-7-enoyl-sn-glycerol 3-phosphate | cytosol | 2.3.1.51 | g.240068.CDS.3157 or g.240068.CDS.3837 | -
CDP-diacylglycerol synthetase (n-C14:1) | CTP + H+ + 1,2-ditetradec-7-enoyl-sn-glycerol 3-phosphate -> CDP-1,2-ditetradec-7-enoylglycerol + Diphosphate | cytosol | 2.7.7.41 | g.240068.CDS.458 | -
Phosphatidylglycerol synthase (n-C14:1) | CDP-1,2-ditetradec-7-enoylglycerol + Glycerol 3-phosphate -> CMP + H+ + Phosphatidylglycerophosphate (ditetradec-7-enoyl, n-C14:1) | cytosol | - | g.240068.CDS.2327 | -
phosphatidylglycerol phosphate phosphatase (n-C14:1) | H2O + Phosphatidylglycerophosphate (ditetradec-7-enoyl, n-C14:1) -> Phosphatidylglycerol (ditetradec-7-enoyl, n-C14:1) + phosphate | cytosol | - | g.240068.CDS.361 or (g.240068.CDS.2862 or g.240068.CDS.3255) | -
Phospholipase A1 (phosphatidylglycerol, n-C14:1) | H2O + Phosphatidylglycerol (ditetradec-7-enoyl, n-C14:1) -> 2-Acyl-sn-glycero-3-phosphoglycerol (n-C14:1) + H+ + tetradecenoate (n-C14:1) | cytosol | - | g.240068.CDS.141 | -
Lysophospholipase L2 (2-acylglycerophosphoglycerol, n-C14:1) | 2-Acyl-sn-glycero-3-phosphoglycerol (n-C14:1) + H2O -> Glycerophosphoglycerol + H+ + tetradecenoate (n-C14:1) | cytosol | - | g.240068.CDS.1582 or g.240068.CDS.2919 | -
Phospholipase A2 (phosphatidylglycerol, n-C14:1) | H2O + Phosphatidylglycerol (ditetradec-7-enoyl, n-C14:1) -> 1-Acyl-sn-glycero-3-phosphoglycerol (n-C14:1) + H+ + tetradecenoate (n-C14:1) | cytosol | - | g.240068.CDS.141 | -
Lysophospholipase L1 (2-acylglycerophosphoglycerol, n-C14:1) | 1-Acyl-sn-glycero-3-phosphoglycerol (n-C14:1) + H2O -> Glycerophosphoglycerol + H+ + tetradecenoate (n-C14:1) | cytosol | - | g.240068.CDS.1582 or g.240068.CDS.2919 | -
Phosphatidylserine syntase (n-C14:1) | CDP-1,2-ditetradec-7-enoylglycerol + L-serine -> CMP + H+ + phosphatidylserine (ditetradec-7-enoyl, n-C14:1) | cytosol | - | g.240068.CDS.429 | -
Phosphatidylserine decarboxylase (n-C14:1) | H+ + phosphatidylserine (ditetradec-7-enoyl, n-C14:1) -> CO2 + phosphatidylethanolamine (ditetradec-7-enoyl, n-C14:1) | cytosol | - | g.240068.CDS.1179 | -
Phospholipase A1 (phosphatidylethanolamine, n-C14:1) | H2O + phosphatidylethanolamine (ditetradec-7-enoyl, n-C14:1) -> 2-Acyl-sn-glycero-3-phosphoethanolamine (n-C14:1) + H+ + tetradecenoate (n-C14:1) | cytosol | - | g.240068.CDS.141 | -
Lysophospholipase L2 (2-acylglycerophosphoethanolamine, n-C14:1) | 2-Acyl-sn-glycero-3-phosphoethanolamine (n-C14:1) + H2O -> sn-Glycero-3-phosphoethanolamine + H+ + tetradecenoate (n-C14:1) | cytosol | - | g.240068.CDS.1582 or g.240068.CDS.2919 | -
Glycerophosphodiester phosphodiesterase (Glycerophosphoethanolamine) | sn-Glycero-3-phosphoethanolamine + H2O -> Ethanolamine + Glycerol 3-phosphate + H+ | cytosol | 3.1.4.2, 3.1.4.46 | g.240068.CDS.1975 | -
glycerol-3-phosphate acyltransferase (C16:0) | Glycerol 3-phosphate + Palmitoyl-ACP (n-C16:0ACP) -> 1-hexadecanoyl-sn-glycerol 3-phosphate + acyl carrier protein | cytosol | 2.3.1.15 | g.240068.CDS.3623 and g.240068.CDS.1668 | -
palmitoyl-1-acylglycerol-3-phosphate O-acyltransferase | 1-hexadecanoyl-sn-glycerol 3-phosphate + Palmitoyl-CoA (n-C16:0CoA) -> CoA + 1,2-dihexadecanoyl-sn-glycerol 3-phosphate | cytosol | - | g.240068.CDS.3837 or g.240068.CDS.3157 | -
CDP-diacylglycerol synthetase (n-C16:0) | CTP + H+ + 1,2-dihexadecanoyl-sn-glycerol 3-phosphate -> CDP-1,2-dihexadecanoylglycerol + Diphosphate | cytosol | 2.7.7.41 | g.240068.CDS.458 | -
Phosphatidylglycerol synthase (n-C16:0) | CDP-1,2-dihexadecanoylglycerol + Glycerol 3-phosphate -> CMP + H+ + Phosphatidylglycerophosphate (dihexadecanoyl, n-C16:0) | cytosol | 2.7.8.5 | g.240068.CDS.2327 | -
phosphatidylglycerol phosphate phosphatase (n-C16:0) | H2O + Phosphatidylglycerophosphate (dihexadecanoyl, n-C16:0) -> Phosphatidylglycerol (dihexadecanoyl, n-C16:0) + phosphate | cytosol | 3.1.3.27 | g.240068.CDS.361 or (g.240068.CDS.3255 or g.240068.CDS.2862) | -
Phospholipase A1 (phosphatidylglycerol, n-C16:0) | H2O + Phosphatidylglycerol (dihexadecanoyl, n-C16:0) -> 2-Acyl-sn-glycero-3-phosphoglycerol (n-C16:0) + H+ + Hexadecanoate (n-C16:0) | cytosol | - | g.240068.CDS.141 | -
Lysophospholipase L2 (2-acylglycerophosphoglycerol, n-C16:0) | 2-Acyl-sn-glycero-3-phosphoglycerol (n-C16:0) + H2O -> Glycerophosphoglycerol + H+ + Hexadecanoate (n-C16:0) | cytosol | - | g.240068.CDS.1582 or g.240068.CDS.2919 | -
Phospholipase A2 (phosphatidylglycerol, n-C16:0) | H2O + Phosphatidylglycerol (dihexadecanoyl, n-C16:0) -> 1-Acyl-sn-glycero-3-phosphoglycerol (n-C16:0) + H+ + Hexadecanoate (n-C16:0) | cytosol | - | g.240068.CDS.141 | -
Lysophospholipase L1 (2-acylglycerophosphoglycerol, n-C16:0) | 1-Acyl-sn-glycero-3-phosphoglycerol (n-C16:0) + H2O -> Glycerophosphoglycerol + H+ + Hexadecanoate (n-C16:0) | cytosol | - | g.240068.CDS.1582 or g.240068.CDS.2919 | -
Phosphatidylserine syntase (n-C16:0) | CDP-1,2-dihexadecanoylglycerol + L-serine -> CMP + H+ + phosphatidylserine (dihexadecanoyl, n-C16:0) | cytosol | 2.7.8.8 | g.240068.CDS.429 | -
Phosphatidylserine decarboxylase (n-C16:0) | H+ + phosphatidylserine (dihexadecanoyl, n-C16:0) -> CO2 + phosphatidylethanolamine (dihexadecanoyl, n-C16:0) | cytosol | 4.1.1.65 | g.240068.CDS.1179 | -
Phospholipase A1 (phosphatidylethanolamine, n-C16:0) | H2O + phosphatidylethanolamine (dihexadecanoyl, n-C16:0) -> 2-Acyl-sn-glycero-3-phosphoethanolamine (n-C16:0) + H+ + Hexadecanoate (n-C16:0) | cytosol | 3.1.1.32 | g.240068.CDS.141 | -
Lysophospholipase L2 (2-acylglycerophosphoethanolamine, n-C16:0) | 2-Acyl-sn-glycero-3-phosphoethanolamine (n-C16:0) + H2O -> sn-Glycero-3-phosphoethanolamine + H+ + Hexadecanoate (n-C16:0) | cytosol | 3.1.1.5 | g.240068.CDS.1582 or g.240068.CDS.2919 | -
Phospholipase A2 (phosphatidylethanolamine, n-C16:0) | H2O + phosphatidylethanolamine (dihexadecanoyl, n-C16:0) -> 1-Acyl-sn-glycero-3-phosphoethanolamine (n-C16:0) + H+ + Hexadecanoate (n-C16:0) | cytosol | - | g.240068.CDS.141 | -
Lysophospholipase L1 (2-acylglycerophosphoethanolamine, n-C16:0) | 1-Acyl-sn-glycero-3-phosphoethanolamine (n-C16:0) + H2O -> sn-Glycero-3-phosphoethanolamine + H+ + Hexadecanoate (n-C16:0) | cytosol | - | g.240068.CDS.2919 or g.240068.CDS.1582 | -
Phospholipase A1 (phosphatidate, n-C16:0) | H2O + 1,2-dihexadecanoyl-sn-glycerol 3-phosphate -> 2-hexadecanoyl-sn-glycerol 3-phosphate + Hexadecanoate (n-C16:0) | cytosol | - | g.240068.CDS.141 | -
Lysophospholipase L2 (2-acylglycerophosphotidate, n-C16:0) | 2-hexadecanoyl-sn-glycerol 3-phosphate + H2O -> Glycerol 3-phosphate + 2 H+ + Hexadecanoate (n-C16:0) | cytosol | 3.1.1.5 | g.240068.CDS.1582 or g.240068.CDS.2919 | -
glycerol-3-phosphate acyltransferase (C16:1) | Glycerol 3-phosphate + cis-hexadec-9-enoyl-[acyl-carrier protein] (n-C16:1) -> 1-hexadec-9-enoyl-sn-glycerol 3-phosphate + acyl carrier protein | cytosol | 2.3.1.15 | g.240068.CDS.3623 and g.240068.CDS.1668 | -
1-hexadec-7-enoyl-sn-glycerol 3-phosphate O-acyltransferase (n-C16:1) | 1-hexadec-9-enoyl-sn-glycerol 3-phosphate + cis-hexadec-9-enoyl-[acyl-carrier protein] (n-C16:1) -> acyl carrier protein + 1,2-dihexadec-9-enoyl-sn-glycerol 3-phosphate | cytosol | 2.3.1.51 | g.240068.CDS.3157 or g.240068.CDS.3837 | -
CDP-diacylglycerol synthetase (n-C16:1) | CTP + H+ + 1,2-dihexadec-9-enoyl-sn-glycerol 3-phosphate -> CDP-1,2-dihexadec-9-enoylglycerol + Diphosphate | cytosol | 2.7.7.41 | g.240068.CDS.458 | -
Phosphatidylglycerol synthase (n-C16:1) | CDP-1,2-dihexadec-9-enoylglycerol + Glycerol 3-phosphate -> CMP + H+ + Phosphatidylglycerophosphate (dihexadec-9-enoyl, n-C16:1) | cytosol | 2.7.8.5 | g.240068.CDS.2327 | -
phosphatidylglycerol phosphate phosphatase (n-C16:1) | H2O + Phosphatidylglycerophosphate (dihexadec-9-enoyl, n-C16:1) -> Phosphatidylglycerol (dihexadec-9-enoyl, n-C16:1) + phosphate | cytosol | 3.1.3.27 | g.240068.CDS.361 or (g.240068.CDS.2862 or g.240068.CDS.3255) | -
Phospholipase A1 (phosphatidylglycerol, n-C16:1) | H2O + Phosphatidylglycerol (dihexadec-9-enoyl, n-C16:1) -> 2-Acyl-sn-glycero-3-phosphoglycerol (n-C16:1) + H+ + Hexadecenoate (n-C16:1) | cytosol | - | g.240068.CDS.141 | -
Lysophospholipase L2 (2-acylglycerophosphoglycerol, n-C16:1) | 2-Acyl-sn-glycero-3-phosphoglycerol (n-C16:1) + H2O -> Glycerophosphoglycerol + H+ + Hexadecenoate (n-C16:1) | cytosol | - | g.240068.CDS.1582 or g.240068.CDS.2919 | -
Phospholipase A2 (phosphatidylglycerol, n-C16:1) | H2O + Phosphatidylglycerol (dihexadec-9-enoyl, n-C16:1) -> 1-Acyl-sn-glycero-3-phosphoglycerol (n-C16:1) + H+ + Hexadecenoate (n-C16:1) | cytosol | - | g.240068.CDS.141 | -
Lysophospholipase L1 (2-acylglycerophosphoglycerol, n-C16:1) | 1-Acyl-sn-glycero-3-phosphoglycerol (n-C16:1) + H2O -> Glycerophosphoglycerol + H+ + Hexadecenoate (n-C16:1) | cytosol | - | g.240068.CDS.1582 or g.240068.CDS.2919 | -
Phosphatidylserine syntase (n-C16:1) | CDP-1,2-dihexadec-9-enoylglycerol + L-serine -> CMP + H+ + phosphatidylserine (dihexadec-9-enoyl, n-C16:1) | cytosol | 2.7.8.8 | g.240068.CDS.429 | -
Phosphatidylserine decarboxylase (n-C16:1) | H+ + phosphatidylserine (dihexadec-9-enoyl, n-C16:1) -> CO2 + phosphatidylethanolamine (dihexadec-9enoyl, n-C16:1) | cytosol | 4.1.1.65 | g.240068.CDS.1179 | -
Phospholipase A1 (phosphatidylethanolamine, n-C16:1) | H2O + phosphatidylethanolamine (dihexadec-9enoyl, n-C16:1) -> 2-Acyl-sn-glycero-3-phosphoethanolamine (n-C16:1) + H+ + Hexadecenoate (n-C16:1) | cytosol | - | g.240068.CDS.141 | -
Lysophospholipase L2 (2-acylglycerophosphoethanolamine, n-C16:1) | 2-Acyl-sn-glycero-3-phosphoethanolamine (n-C16:1) + H2O -> sn-Glycero-3-phosphoethanolamine + H+ + Hexadecenoate (n-C16:1) | cytosol | - | g.240068.CDS.2919 or g.240068.CDS.1582 | -
Phospholipase A2 (phosphatidylethanolamine, n-C16:1) | H2O + phosphatidylethanolamine (dihexadec-9enoyl, n-C16:1) -> 1-Acyl-sn-glycero-3-phosphoethanolamine (n-C16:1) + H+ + Hexadecenoate (n-C16:1) | cytosol | - | g.240068.CDS.141 | -
Lysophospholipase L1 (2-acylglycerophosphoethanolamine, n-C16:1) | 1-Acyl-sn-glycero-3-phosphoethanolamine (n-C16:1) + H2O -> sn-Glycero-3-phosphoethanolamine + H+ + Hexadecenoate (n-C16:1) | cytosol | - | g.240068.CDS.2919 or g.240068.CDS.1582 | -
Phospholipase A1 (phosphatidate, n-C16:1) | H2O + 1,2-dihexadec-9-enoyl-sn-glycerol 3-phosphate -> 2-hexadec-9-enoyl-sn-glycerol 3-phosphate + Hexadecenoate (n-C16:1) | cytosol | - | g.240068.CDS.141 | -
Lysophospholipase L2 (2-acylglycerophosphotidate, n-C16:1) | 2-hexadec-9-enoyl-sn-glycerol 3-phosphate + H2O -> Glycerol 3-phosphate + 2 H+ + Hexadecenoate (n-C16:1) | cytosol | - | g.240068.CDS.2919 or g.240068.CDS.1582 | -
glycerol-3-phosphate acyltransferase (C18:0) | Glycerol 3-phosphate + Octadecanoyl-ACP (n-C18:0ACP) -> 1-octadecanoyl-sn-glycerol 3-phosphate + acyl carrier protein | cytosol | 2.3.1.15 | g.240068.CDS.1668 and g.240068.CDS.3623 | -
stearoyl-1-acylglycerol-3-phosphate O-acyltransferase | 1-octadecanoyl-sn-glycerol 3-phosphate + Stearoyl-CoA (n-C18:0CoA) -> CoA + 1,2-dioctadecanoyl-sn-glycerol 3-phosphate | cytosol | - | g.240068.CDS.3157 or g.240068.CDS.3837 | -
CDP-diacylglycerol synthetase (n-C18:0) | CTP + H+ + 1,2-dioctadecanoyl-sn-glycerol 3-phosphate -> CDP-1,2-dioctadecanoylglycerol + Diphosphate | cytosol | 2.7.7.41 | g.240068.CDS.458 | -
Phosphatidylglycerol synthase (n-C18:0) | CDP-1,2-dioctadecanoylglycerol + Glycerol 3-phosphate -> CMP + H+ + Phosphatidylglycerophosphate (dioctadecanoyl, n-C18:0) | cytosol | 2.7.8.5 | g.240068.CDS.2327 | -
phosphatidylglycerol phosphate phosphatase (n-C18:0) | H2O + Phosphatidylglycerophosphate (dioctadecanoyl, n-C18:0) -> Phosphatidylglycerol (dioctadecanoyl, n-C18:0) + phosphate | cytosol | 3.1.3.27 | g.240068.CDS.361 or (g.240068.CDS.2862 or g.240068.CDS.3255) | -
Phospholipase A1 (phosphatidylglycerol, n-C18:0) | H2O + Phosphatidylglycerol (dioctadecanoyl, n-C18:0) -> 2-Acyl-sn-glycero-3-phosphoglycerol (n-C18:0) + H+ + octadecanoate (n-C18:0) | cytosol | - | g.240068.CDS.141 | -
Lysophospholipase L2 (2-acylglycerophosphoglycerol, n-C18:0) | 2-Acyl-sn-glycero-3-phosphoglycerol (n-C18:0) + H2O -> Glycerophosphoglycerol + H+ + octadecanoate (n-C18:0) | cytosol | - | g.240068.CDS.2919 or g.240068.CDS.1582 | -
Phospholipase A1 (phosphatidylethanolamine, n-C18:0), reversed | 2-Acyl-sn-glycero-3-phosphoethanolamine (n-C18:0) + H+ + octadecanoate (n-C18:0) -> H2O + phosphatidylethanolamine (dioctadecanoyl, n-C18:0) | cytosol | - | g.240068.CDS.141 | -
Phospholipase A2 (phosphatidylethanolamine, n-C18:0) | H2O + phosphatidylethanolamine (dioctadecanoyl, n-C18:0) -> 1-Acyl-sn-glycero-3-phosphoethanolamine (n-C18:0) + H+ + octadecanoate (n-C18:0) | cytosol | - | g.240068.CDS.141 | -
Lysophospholipase L1 (2-acylglycerophosphoethanolamine, n-C18:0) | 1-Acyl-sn-glycero-3-phosphoethanolamine (n-C18:0) + H2O -> sn-Glycero-3-phosphoethanolamine + H+ + octadecanoate (n-C18:0) | cytosol | - | g.240068.CDS.1582 or g.240068.CDS.2919 | -
Phospholipase A2 (phosphatidylglycerol, n-C18:0) | H2O + Phosphatidylglycerol (dioctadecanoyl, n-C18:0) -> 1-Acyl-sn-glycero-3-phosphoglycerol (n-C18:0) + H+ + octadecanoate (n-C18:0) | cytosol | - | g.240068.CDS.141 | -
Lysophospholipase L1 (2-acylglycerophosphoglycerol, n-C18:0) | 1-Acyl-sn-glycero-3-phosphoglycerol (n-C18:0) + H2O -> Glycerophosphoglycerol + H+ + octadecanoate (n-C18:0) | cytosol | - | g.240068.CDS.1582 or g.240068.CDS.2919 | -
Phosphatidylserine syntase (n-C18:0) | CDP-1,2-dioctadecanoylglycerol + L-serine -> CMP + H+ + phosphatidylserine (dioctadecanoyl, n-C18:0) | cytosol | 2.7.8.8 | g.240068.CDS.429 | -
Phosphatidylserine decarboxylase (n-C18:0) | H+ + phosphatidylserine (dioctadecanoyl, n-C18:0) -> CO2 + phosphatidylethanolamine (dioctadecanoyl, n-C18:0) | cytosol | 4.1.1.65 | g.240068.CDS.1179 | -
Phospholipase A1 (phosphatidate, n-C18:0) | H2O + 1,2-dioctadecanoyl-sn-glycerol 3-phosphate -> 2-octadecanoyl-sn-glycerol 3-phosphate + octadecanoate (n-C18:0) | cytosol | - | g.240068.CDS.141 | -
Lysophospholipase L2 (2-acylglycerophosphotidate, n-C18:0) | 2-octadecanoyl-sn-glycerol 3-phosphate + H2O -> Glycerol 3-phosphate + 2 H+ + octadecanoate (n-C18:0) | cytosol | 3.1.1.5 | g.240068.CDS.1582 or g.240068.CDS.2919 | -
glycerol-3-phosphate acyltransferase (C18:1) | Glycerol 3-phosphate + cis-octadec-11-enoyl-[acyl-carrier protein] (n-C18:1) -> 1-octadec-11-enoyl-sn-glycerol 3-phosphate + acyl carrier protein | cytosol | 2.3.1.15 | g.240068.CDS.1668 and g.240068.CDS.3623 | -
1-octadec-7-enoyl-sn-glycerol 3-phosphate O-acyltransferase (n-C18:1) | 1-octadec-11-enoyl-sn-glycerol 3-phosphate + cis-octadec-11-enoyl-[acyl-carrier protein] (n-C18:1) -> acyl carrier protein + 1,2-dioctadec-11-enoyl-sn-glycerol 3-phosphate | cytosol | 2.3.1.51 | g.240068.CDS.3157 or g.240068.CDS.3837 | -
CDP-diacylglycerol synthetase (n-C18:1) | CTP + H+ + 1,2-dioctadec-11-enoyl-sn-glycerol 3-phosphate -> CDP-1,2-dioctadec-11-enoylglycerol + Diphosphate | cytosol | 2.7.7.41 | g.240068.CDS.458 | -
Phosphatidylglycerol synthase (n-C18:1) | CDP-1,2-dioctadec-11-enoylglycerol + Glycerol 3-phosphate -> CMP + H+ + Phosphatidylglycerophosphate (dioctadec-11-enoyl, n-C18:1) | cytosol | 2.7.8.5 | g.240068.CDS.2327 | -
phosphatidylglycerol phosphate phosphatase (n-C18:1) | H2O + Phosphatidylglycerophosphate (dioctadec-11-enoyl, n-C18:1) -> Phosphatidylglycerol (dioctadec-11-enoyl, n-C18:1) + phosphate | cytosol | 3.1.3.27 | g.240068.CDS.361 or (g.240068.CDS.3255 or g.240068.CDS.2862) | -
Phospholipase A1 (phosphatidylglycerol, n-C18:1) | H2O + Phosphatidylglycerol (dioctadec-11-enoyl, n-C18:1) -> 2-Acyl-sn-glycero-3-phosphoglycerol (n-C18:1) + H+ + octadecenoate (n-C18:1) | cytosol | - | g.240068.CDS.141 | -
Lysophospholipase L2 (2-acylglycerophosphoglycerol, n-C18:1) | 2-Acyl-sn-glycero-3-phosphoglycerol (n-C18:1) + H2O -> Glycerophosphoglycerol + H+ + octadecenoate (n-C18:1) | cytosol | - | g.240068.CDS.1582 or g.240068.CDS.2919 | -
Phospholipase A2 (phosphatidylglycerol, n-C18:1) | H2O + Phosphatidylglycerol (dioctadec-11-enoyl, n-C18:1) -> 1-Acyl-sn-glycero-3-phosphoglycerol (n-C18:1) + H+ + octadecenoate (n-C18:1) | cytosol | - | g.240068.CDS.141 | -
Lysophospholipase L1 (2-acylglycerophosphoglycerol, n-C18:1) | 1-Acyl-sn-glycero-3-phosphoglycerol (n-C18:1) + H2O -> Glycerophosphoglycerol + H+ + octadecenoate (n-C18:1) | cytosol | - | g.240068.CDS.2919 or g.240068.CDS.1582 | -
Phosphatidylserine syntase (n-C18:1) | CDP-1,2-dioctadec-11-enoylglycerol + L-serine -> CMP + H+ + phosphatidylserine (dioctadec-11-enoyl, n-C18:1) | cytosol | 2.7.8.8 | g.240068.CDS.429 | -
Phosphatidylserine decarboxylase (n-C18:1) | H+ + phosphatidylserine (dioctadec-11-enoyl, n-C18:1) -> CO2 + phosphatidylethanolamine (dioctadec-11-enoyl, n-C18:1) | cytosol | 4.1.1.65 | g.240068.CDS.1179 | -
Phospholipase A1 (phosphatidylethanolamine, n-C18:1) | H2O + phosphatidylethanolamine (dioctadec-11-enoyl, n-C18:1) -> 2-Acyl-sn-glycero-3-phosphoethanolamine (n-C18:1) + H+ + octadecenoate (n-C18:1) | cytosol | - | g.240068.CDS.141 | -
Lysophospholipase L2 (2-acylglycerophosphoethanolamine, n-C18:1) | 2-Acyl-sn-glycero-3-phosphoethanolamine (n-C18:1) + H2O -> sn-Glycero-3-phosphoethanolamine + H+ + octadecenoate (n-C18:1) | cytosol | - | g.240068.CDS.1582 or g.240068.CDS.2919 | -